One subsystem of AGORA2 Rothia mucilaginosa ATCC 25296, a genome-scale metabolic model of Rothia mucilaginosa ATCC 25296, version 2.01: 4 reactions and 1 gene.

- Coniferaldehyde + H2O + NADP+ <-> Ferulate + 2 H+ + NADPH in the cytosol. Coniferyl aldehyde:NADP oxidoreductase, encoded by ROTMU0001_RS05295 or ROTMU0001_RS05295.
- Coniferaldehyde + H2O + NAD+ <-> Ferulate + 2 H+ + NADH in the cytosol. Coniferyl aldehyde:NAD oxidoreductase, encoded by ROTMU0001_RS05295 or ROTMU0001_RS05295.
- H2O + NADP+ + Sinapaldehyde <-> 2 H+ + NADPH + Sinapate in the cytosol. sinapoyl aldehyde:NADP oxidoreductase, encoded by ROTMU0001_RS05295 or ROTMU0001_RS05295.
- H2O + NAD+ + Sinapaldehyde <-> 2 H+ + NADH + Sinapate in the cytosol. sinapoyl aldehyde:NAD oxidoreductase, encoded by ROTMU0001_RS05295 or ROTMU0001_RS05295.

Subsystem: Phenylpropanoid biosynthesis